Glycine, serine and threonine metabolism in Kluyveromyces marxianus
Subsystem of The Consensus Genome-Scale Metabolic Model of Kluyveromyces marxianus (LabFisUFV/KmarxianusEthanol), a genome-scale metabolic model of Kluyveromyces marxianus. It holds 35 reactions and 34 genes.

- dihydrolipoylprotein + NAD => H+ + lipoylprotein + NADH in the mitochondrion. dihydrolipoylprotein:NAD+ oxidoreductase (EC 1.8.1.4), encoded by LPD1.
- ATP + L-aspartate => 4-phospho-L-aspartate + ADP + H+ in the cytoplasm. ATP:L-aspartate 4-phosphotransferase (EC 2.7.2.4), encoded by HOM3.
- 4-phospho-L-aspartate + 2 H+ + NADPH => L-aspartate 4-semialdehyde + NADP(+) + phosphate in the cytoplasm. L-Aspartate-4-semialdehyde:NADP+ oxidoreductase (phosphorylating) (EC 1.2.1.11), encoded by HOM2.
- L-homoserine + NAD <=> H+ + L-aspartate 4-semialdehyde + NADH in the cytoplasm. L-Homoserine:NAD+ oxidoreductase (EC 1.1.1.3), encoded by HOM6.
- L-homoserine + NADP(+) <=> H+ + L-aspartate 4-semialdehyde + NADPH in the cytoplasm. L-homoserine:NADP+ oxidoreductase (EC 1.1.1.3), encoded by HOM6.
- D-glycerate + NADP(+) <=> H+ + hydroxypyruvate + NADPH in the cytoplasm. D-Glycerate:NADP+ 2-oxidoreductase (EC 1.1.1.79, 1.1.1.81), encoded by GOR1.
- D-glycerate + NAD <=> H+ + hydroxypyruvate + NADH in the cytoplasm. D-Glycerate:NAD+ 2-oxidoreductase (EC 1.1.1.26, 1.1.1.29, 1.1.1.81), encoded by GOR1.
- choline + NADP(+) <=> betaine aldehyde + H+ + NADPH in the cytoplasm. choline[c]+NADP(+)[c]<=>betaine aldehyde[c]+H+[c]+NADPH[c] (EC 1.1.1.1), encoded by ADH1 or ADH2 or ADH3 or ADH4 or ADH4a or SFA1 or adh.
- choline + NAD <=> betaine aldehyde + H+ + NADH in the cytoplasm. choline[c]+NAD[c]<=>betaine aldehyde[c]+H+[c]+NADH[c] (EC 1.1.1.1), encoded by ADH1 or ADH2 or ADH3 or ADH4 or ADH4a or SFA1 or adh.
- H+ + L-glycine + succinyl-CoA => 5-aminolevulinate + CO2 + CoA in the mitochondrion. succinyl-CoA:glycine C-succinyltransferase (decarboxylating) (EC 2.3.1.37), encoded by HEM1.
- 5,10-methylenetetrahydrofolate + 2 H+ + H2O + L-glycine <=> L-serine + THF in the mitochondrion. 5,10-Methylenetetrahydrofolate:glycine hydroxymethyltransferase (EC 2.1.2.1), encoded by SHM1 or SHM2.
- CDP-diacylglycerol + L-serine => CMP + phosphatidyl-L-serine in the mitochondrion. CDP-diacylglycerol:L-serine 3-phosphatidyltransferase (EC 2.7.8.8), encoded by CHO1.
- L-threonine => 2-oxobutanoate + ammonium in the mitochondrion. L-threonine ammonia-lyase (2-oxobutanoate-forming) (EC 4.3.1.19), encoded by ILV1.
- D-glycerate + NAD <=> H+ + hydroxypyruvate + NADH in the mitochondrion. D-Glycerate:NAD+ 2-oxidoreductase (EC 1.1.1.26, 1.1.1.29, 1.1.1.81), encoded by GOR1.
- 3-phosphoglycerate + NAD => 3-phospho-hydroxypyruvate + H+ + NADH in the cytoplasm. 3-Phospho-D-glycerate:NAD+ 2-oxidoreductase (EC 1.1.1.95), encoded by SER3.
- 3-phospho-hydroxypyruvate + L-glutamate => 2-oxoglutarate + 3-phospho-serine in the cytoplasm. 3-Phosphoserine:2-oxoglutarate aminotransferase (EC 2.6.1.52), encoded by SER1.
- 2-oxoglutarate + L-glycine => glyoxylate + L-glutamate in the cytoplasm. Glycine:2-oxoglutarate aminotransferase (EC 2.6.1.4, 2.6.1.44), encoded by AGX1.
- 3-phospho-serine + H2O => L-serine + phosphate in the cytoplasm. O-phospho-L-serine phosphohydrolase (EC 3.1.3.3), encoded by SER2.
- L-serine <=> ammonium + pyruvate in the cytoplasm. L-serine ammonia-lyase (EC 4.3.1.17, 4.3.1.19), encoded by CHA1 or ILV1 or SDL1.
- 5,10-methylenetetrahydrofolate + 2 H+ + H2O + L-glycine <=> L-serine + THF in the cytoplasm. 5,10-Methylenetetrahydrofolate:glycine hydroxymethyltransferase (EC 2.1.2.1), encoded by SHM1 or SHM2.
- L-homocysteine + L-serine => H2O + L-cystathionine in the cytoplasm. L-serine hydro-lyase (adding homocysteine; L-cystathionine-forming) (EC 4.2.1.22), encoded by CYS4.
- H2O + L-cystathionine => 2-oxobutanoate + ammonium + L-cysteine in the cytoplasm. L-cystathionine cysteine-lyase (deaminating; 2-oxobutanoate-forming) (EC 4.4.1.1), encoded by CYS3 or KLMA_80406.
- CDP-diacylglycerol + L-serine => CMP + phosphatidyl-L-serine in the cytoplasm. CDP-diacylglycerol:L-serine 3-phosphatidyltransferase (EC 2.7.8.8), encoded by CHO1.
- 1-C-(indol-3-yl)glycerol 3-phosphate + L-serine => D-glyceraldehyde 3-phosphate + H2O + L-tryptophan in the cytoplasm. L-serine hydro-lyase [adding 1-C-(indol-3-yl)glycerol 3-phosphate; L-tryptophan and glyceraldehyde-3-phosphate-forming] (EC 4.2.1.20), encoded by TRP5.
- S(8)-aminomethyldihydrolipoylprotein + THF => 5,10-methylenetetrahydrofolate + ammonium + dihydrolipoylprotein + H+ in the cytoplasm. S-aminomethyldihydrolipoylprotein:(6S)-tetrahydrofolate aminomethyltransferase (ammonia-forming) (EC 2.1.2.10), encoded by GCV1.
- dihydrolipoylprotein + NAD => H+ + lipoylprotein + NADH in the cytoplasm. dihydrolipoylprotein:NAD+ oxidoreductase (EC 1.8.1.4), encoded by LPD1.
- L-glycine + lipoylprotein => CO2 + S(8)-aminomethyldihydrolipoylprotein in the cytoplasm. glycine:lipoylprotein oxidoreductase (decarboxylating and acceptor-aminomethylating) (EC 1.4.4.2), encoded by GCV2.
- ATP + L-homoserine => ADP + H+ + O-phospho-L-homoserine in the cytoplasm. ATP:L-homoserine O-phosphotransferase (EC 2.7.1.39), encoded by THR1.
- H2O + O-phospho-L-homoserine => L-threonine + phosphate in the cytoplasm. O-phospho-L-homoserine phosphate-lyase (adding water;L-threonine-forming) (EC 4.2.3.1), encoded by THR4.
- L-threonine <=> acetaldehyde + L-glycine in the cytoplasm. L-threonine acetaldehyde-lyase (glycine-forming) (EC 4.1.2.5), encoded by GLY1 or GLY1.
- L-allothreonine <=> acetaldehyde + L-glycine in the cytoplasm. L-Allothreonine acetaldehyde-lyase (EC 4.1.2.5), encoded by GLY1 or GLY1.
- H2O + L-glycine + oxygen => ammonium + glyoxylate + hydrogen peroxide in the cytoplasm. glycine:oxygen oxidoreductase (deaminating); (EC 1.4.3.3, 1.4.3.19), encoded by DAO1 or dao1 or dao1.
- L-threonine => 2-oxobutanoate + ammonium in the cytoplasm. L-threonine ammonia-lyase (2-oxobutanoate-forming) (EC 4.3.1.19), encoded by ILV1.
- L-homoserine + NAD <=> H+ + L-aspartate 4-semialdehyde + NADH in the mitochondrion. L-Homoserine:NAD+ oxidoreductase (EC 1.1.1.3), encoded by HOM6.
- L-homoserine + NADP(+) <=> H+ + L-aspartate 4-semialdehyde + NADPH in the mitochondrion. L-homoserine:NADP+ oxidoreductase (EC 1.1.1.3), encoded by HOM6.

Genes: LPD1, CHA1, ILV1, SDL1, DAO1, dao1, AGX1, HOM3, SER2, GLY1, HEM1, SHM1, SHM2, CYS3, KLMA_80406, CYS4, GOR1, THR4, SER3, THR1, HOM6, CHO1, HOM2, TRP5, GCV2, GCV1, SER1, ADH1, ADH2, ADH3, ADH4, ADH4a, SFA1, adh